Metabolic pathways - Bacillus subtilis subsp. spizizenii W23 (part 1 of 8)
KEGG pathway bss01100
Organism: Bacillus subtilis subsp. spizizenii W23 (Prokaryotes > Bacteria > Bacilli > Bacillus)
Projected from a reference pathway through KEGG orthologs, so not all of it need apply to this organism.
Class: Pathway map

## Fatty acid biosynthesis, elongation (module M00083, complete in this genome)
Step 1: Acetyl-[acyl-carrier protein] + Malonyl-[acyl-carrier protein] <=> Acetoacetyl-[acp]. Acetyl-[acyl-carrier protein] + Malonyl-[acyl-carrier protein] <=> Acetoacetyl-[acp] + CO2 + Acyl-carrier protein (R04355, EC 2.3.1.179). Catalysed by 3-oxoacyl-[acyl-carrier-protein] synthase II: fabF (BSUW23_05730).
Step 2: Acetoacetyl-[acp] <=> (3R)-3-Hydroxybutanoyl-[acyl-carrier protein]. (3R)-3-Hydroxybutanoyl-[acyl-carrier protein] + NADP+ <=> Acetoacetyl-[acp] + NADPH + H+ (R04533, EC 1.1.1.100). Catalysed by 3-oxoacyl-[acyl-carrier protein] reductase: fabG (BSUW23_08185), ymfI (BSUW23_08680), BSUW23_12920, ytkK (BSUW23_14250), BSUW23_16100, yvaG (BSUW23_16455).
Step 3: (3R)-3-Hydroxybutanoyl-[acyl-carrier protein] <=> But-2-enoyl-[acyl-carrier protein]. (3R)-3-Hydroxybutanoyl-[acyl-carrier protein] <=> But-2-enoyl-[acyl-carrier protein] + H2O (R04428, EC 4.2.1.59). Catalysed by 3-hydroxyacyl-[acyl-carrier-protein] dehydratase: fabZ (BSUW23_17910).
Step 4: But-2-enoyl-[acyl-carrier protein] <=> Butyryl-[acp]. Butyryl-[acp] + NAD+ <=> But-2-enoyl-[acyl-carrier protein] + NADH + H+ (R04429, EC 1.3.1.9). Catalysed by enoyl-[acyl-carrier protein] reductase I: fabI (BSUW23_05925). Alternatively: Butyryl-[acp] + NADP+ <=> But-2-enoyl-[acyl-carrier protein] + NADPH + H+ (R04430, EC 1.3.1.10, 1.3.1.104). Catalysed by enoyl-[acyl-carrier protein] reductase I: fabI; enoyl-[acyl-carrier protein] reductase III: fabL (BSUW23_04355).
Step 5: Butyryl-[acp] + Malonyl-[acyl-carrier protein] <=> 3-Oxohexanoyl-[acp]. Butyryl-[acp] + Malonyl-[acyl-carrier protein] <=> 3-Oxohexanoyl-[acp] + CO2 + Acyl-carrier protein (R04952, EC 2.3.1.179). Catalysed by 3-oxoacyl-[acyl-carrier-protein] synthase II: fabF.
Step 6: 3-Oxohexanoyl-[acp] <=> (3R)-3-Hydroxyhexanoyl-[acyl-carrier protein]. (3R)-3-Hydroxyhexanoyl-[acyl-carrier protein] + NADP+ <=> 3-Oxohexanoyl-[acp] + NADPH + H+ (R04953, EC 1.1.1.100). Catalysed by 3-oxoacyl-[acyl-carrier protein] reductase: fabG, ymfI, BSUW23_12920, ytkK, BSUW23_16100, yvaG.
Step 7: (3R)-3-Hydroxyhexanoyl-[acyl-carrier protein] <=> trans-Hex-2-enoyl-[acp]. (3R)-3-Hydroxyhexanoyl-[acyl-carrier protein] <=> trans-Hex-2-enoyl-[acp] + H2O (R04954, EC 4.2.1.59). Catalysed by 3-hydroxyacyl-[acyl-carrier-protein] dehydratase: fabZ.
Step 8: trans-Hex-2-enoyl-[acp] <=> Hexanoyl-[acp]. Hexanoyl-[acp] + NAD+ <=> trans-Hex-2-enoyl-[acp] + NADH + H+ (R04955, EC 1.3.1.9). Catalysed by enoyl-[acyl-carrier protein] reductase I: fabI. Alternatively: Hexanoyl-[acp] + NADP+ <=> trans-Hex-2-enoyl-[acp] + NADPH + H+ (R04956, EC 1.3.1.10, 1.3.1.104). Catalysed by enoyl-[acyl-carrier protein] reductase I: fabI; enoyl-[acyl-carrier protein] reductase III: fabL.
Step 9: Hexanoyl-[acp] + Malonyl-[acyl-carrier protein] <=> 3-Oxooctanoyl-[acp]. Hexanoyl-[acp] + Malonyl-[acyl-carrier protein] <=> 3-Oxooctanoyl-[acp] + CO2 + Acyl-carrier protein (R04957, EC 2.3.1.179). Catalysed by 3-oxoacyl-[acyl-carrier-protein] synthase II: fabF.
Step 10: 3-Oxooctanoyl-[acp] <=> (3R)-3-Hydroxyoctanoyl-[acyl-carrier protein]. (3R)-3-Hydroxyoctanoyl-[acyl-carrier protein] + NADP+ <=> 3-Oxooctanoyl-[acp] + NADPH + H+ (R04536, EC 1.1.1.100). Catalysed by 3-oxoacyl-[acyl-carrier protein] reductase: fabG, ymfI, BSUW23_12920, ytkK, BSUW23_16100, yvaG.
Step 11: (3R)-3-Hydroxyoctanoyl-[acyl-carrier protein] <=> trans-Oct-2-enoyl-[acp]. (3R)-3-Hydroxyoctanoyl-[acyl-carrier protein] <=> trans-Oct-2-enoyl-[acp] + H2O (R04537, EC 4.2.1.59). Catalysed by 3-hydroxyacyl-[acyl-carrier-protein] dehydratase: fabZ.
Step 12: trans-Oct-2-enoyl-[acp] <=> Octanoyl-[acp]. Octanoyl-[acp] + NAD+ <=> trans-Oct-2-enoyl-[acp] + NADH + H+ (R04958, EC 1.3.1.9). Catalysed by enoyl-[acyl-carrier protein] reductase I: fabI. Alternatively: Octanoyl-[acp] + NADP+ <=> trans-Oct-2-enoyl-[acp] + NADPH + H+ (R04959, EC 1.3.1.10, 1.3.1.104). Catalysed by enoyl-[acyl-carrier protein] reductase I: fabI; enoyl-[acyl-carrier protein] reductase III: fabL.
Step 13: Octanoyl-[acp] + Malonyl-[acyl-carrier protein] <=> 3-Oxodecanoyl-[acp]. Octanoyl-[acp] + Malonyl-[acyl-carrier protein] <=> 3-Oxodecanoyl-[acp] + CO2 + Acyl-carrier protein (R04960, EC 2.3.1.179). Catalysed by 3-oxoacyl-[acyl-carrier-protein] synthase II: fabF.
Step 14: 3-Oxodecanoyl-[acp] <=> (3R)-3-Hydroxydecanoyl-[acyl-carrier protein]. (3R)-3-Hydroxydecanoyl-[acyl-carrier protein] + NADP+ <=> 3-Oxodecanoyl-[acp] + NADPH (R04534, EC 1.1.1.100). Catalysed by 3-oxoacyl-[acyl-carrier protein] reductase: fabG, ymfI, BSUW23_12920, ytkK, BSUW23_16100, yvaG.
Step 15: (3R)-3-Hydroxydecanoyl-[acyl-carrier protein] <=> trans-Dec-2-enoyl-[acp]. (3R)-3-Hydroxydecanoyl-[acyl-carrier protein] <=> trans-Dec-2-enoyl-[acp] + H2O (R04535, EC 4.2.1.59). Catalysed by 3-hydroxyacyl-[acyl-carrier-protein] dehydratase: fabZ.
Step 16: trans-Dec-2-enoyl-[acp] <=> Decanoyl-[acp]. Decanoyl-[acp] + NAD+ <=> trans-Dec-2-enoyl-[acp] + NADH + H+ (R04961, EC 1.3.1.9). Catalysed by enoyl-[acyl-carrier protein] reductase I: fabI. Alternatively: Decanoyl-[acp] + NADP+ <=> trans-Dec-2-enoyl-[acp] + NADPH + H+ (R04962, EC 1.3.1.10, 1.3.1.104). Catalysed by enoyl-[acyl-carrier protein] reductase I: fabI; enoyl-[acyl-carrier protein] reductase III: fabL.
Step 17: Decanoyl-[acp] + Malonyl-[acyl-carrier protein] <=> 3-Oxododecanoyl-[acp]. Decanoyl-[acp] + Malonyl-[acyl-carrier protein] <=> 3-Oxododecanoyl-[acp] + CO2 + Acyl-carrier protein (R04963, EC 2.3.1.179). Catalysed by 3-oxoacyl-[acyl-carrier-protein] synthase II: fabF.
Step 18: 3-Oxododecanoyl-[acp] <=> (3R)-3-Hydroxydodecanoyl-[acyl-carrier protein]. (3R)-3-Hydroxydodecanoyl-[acyl-carrier protein] + NADP+ <=> 3-Oxododecanoyl-[acp] + NADPH + H+ (R04964, EC 1.1.1.100). Catalysed by 3-oxoacyl-[acyl-carrier protein] reductase: fabG, ymfI, BSUW23_12920, ytkK, BSUW23_16100, yvaG.
Step 19: (3R)-3-Hydroxydodecanoyl-[acyl-carrier protein] <=> trans-Dodec-2-enoyl-[acp]. (3R)-3-Hydroxydodecanoyl-[acyl-carrier protein] <=> trans-Dodec-2-enoyl-[acp] + H2O (R04965, EC 4.2.1.59). Catalysed by 3-hydroxyacyl-[acyl-carrier-protein] dehydratase: fabZ.
Step 20: trans-Dodec-2-enoyl-[acp] <=> Dodecanoyl-[acyl-carrier protein]. Dodecanoyl-[acyl-carrier protein] + NAD+ <=> trans-Dodec-2-enoyl-[acp] + NADH + H+ (R04724, EC 1.3.1.9). Catalysed by enoyl-[acyl-carrier protein] reductase I: fabI. Alternatively: Dodecanoyl-[acyl-carrier protein] + NADP+ <=> trans-Dodec-2-enoyl-[acp] + NADPH + H+ (R04725, EC 1.3.1.10, 1.3.1.104). Catalysed by enoyl-[acyl-carrier protein] reductase I: fabI; enoyl-[acyl-carrier protein] reductase III: fabL.
Step 21: Dodecanoyl-[acyl-carrier protein] + Malonyl-[acyl-carrier protein] <=> 3-Oxotetradecanoyl-[acp]. Dodecanoyl-[acyl-carrier protein] + Malonyl-[acyl-carrier protein] <=> 3-Oxotetradecanoyl-[acp] + CO2 + Acyl-carrier protein (R04726, EC 2.3.1.179). Catalysed by 3-oxoacyl-[acyl-carrier-protein] synthase II: fabF.
Step 22: 3-Oxotetradecanoyl-[acp] <=> (3R)-3-Hydroxytetradecanoyl-[acyl-carrier protein]. (3R)-3-Hydroxytetradecanoyl-[acyl-carrier protein] + NADP+ <=> 3-Oxotetradecanoyl-[acp] + NADPH + H+ (R04566, EC 1.1.1.100). Catalysed by 3-oxoacyl-[acyl-carrier protein] reductase: fabG, ymfI, BSUW23_12920, ytkK, BSUW23_16100, yvaG.
Step 23: (3R)-3-Hydroxytetradecanoyl-[acyl-carrier protein] <=> trans-Tetradec-2-enoyl-[acp]. (3R)-3-Hydroxytetradecanoyl-[acyl-carrier protein] <=> trans-Tetradec-2-enoyl-[acp] + H2O (R04568, EC 4.2.1.59). Catalysed by 3-hydroxyacyl-[acyl-carrier-protein] dehydratase: fabZ.
Step 24: trans-Tetradec-2-enoyl-[acp] <=> Tetradecanoyl-[acp]. Tetradecanoyl-[acp] + NAD+ <=> trans-Tetradec-2-enoyl-[acp] + NADH + H+ (R04966, EC 1.3.1.9). Catalysed by enoyl-[acyl-carrier protein] reductase I: fabI. Alternatively: Tetradecanoyl-[acp] + NADP+ <=> trans-Tetradec-2-enoyl-[acp] + NADPH + H+ (R04967, EC 1.3.1.10, 1.3.1.104). Catalysed by enoyl-[acyl-carrier protein] reductase I: fabI; enoyl-[acyl-carrier protein] reductase III: fabL.
Step 25: Tetradecanoyl-[acp] + Malonyl-[acyl-carrier protein] <=> 3-Oxohexadecanoyl-[acp]. Tetradecanoyl-[acp] + Malonyl-[acyl-carrier protein] <=> 3-Oxohexadecanoyl-[acp] + CO2 + Acyl-carrier protein (R04968, EC 2.3.1.179). Catalysed by 3-oxoacyl-[acyl-carrier-protein] synthase II: fabF.
Step 26: 3-Oxohexadecanoyl-[acp] <=> (3R)-3-Hydroxypalmitoyl-[acyl-carrier protein]. (3R)-3-Hydroxypalmitoyl-[acyl-carrier protein] + NADP+ <=> 3-Oxohexadecanoyl-[acp] + NADPH + H+ (R04543, EC 1.1.1.100). Catalysed by 3-oxoacyl-[acyl-carrier protein] reductase: fabG, ymfI, BSUW23_12920, ytkK, BSUW23_16100, yvaG.
Step 27: (3R)-3-Hydroxypalmitoyl-[acyl-carrier protein] <=> trans-Hexadec-2-enoyl-[acp]. (3R)-3-Hydroxypalmitoyl-[acyl-carrier protein] <=> trans-Hexadec-2-enoyl-[acp] + H2O (R04544, EC 4.2.1.59). Catalysed by 3-hydroxyacyl-[acyl-carrier-protein] dehydratase: fabZ.
Step 28: trans-Hexadec-2-enoyl-[acp] <=> Hexadecanoyl-[acp]. Hexadecanoyl-[acp] + NAD+ <=> trans-Hexadec-2-enoyl-[acp] + NADH + H+ (R04969, EC 1.3.1.9). Catalysed by enoyl-[acyl-carrier protein] reductase I: fabI. Alternatively: Hexadecanoyl-[acp] + NADP+ <=> trans-Hexadec-2-enoyl-[acp] + NADPH + H+ (R04970, EC 1.3.1.10, 1.3.1.104). Catalysed by enoyl-[acyl-carrier protein] reductase I: fabI; enoyl-[acyl-carrier protein] reductase III: fabL.

## Tetrahydrofolate biosynthesis, GTP => THF (module M00126, complete in this genome)
Step 1: GTP <=> Formamidopyrimidine nucleoside triphosphate. GTP + H2O <=> Formamidopyrimidine nucleoside triphosphate (R00428, EC 3.5.4.16). Catalysed by GTP cyclohydrolase IA: folE (BSUW23_11175); GTP cyclohydrolase IB: folEB (BSUW23_01705).
Step 2: Formamidopyrimidine nucleoside triphosphate <=> 2,5-Diaminopyrimidine nucleoside triphosphate. Formamidopyrimidine nucleoside triphosphate + H2O <=> 2,5-Diaminopyrimidine nucleoside triphosphate + Formate (R05046, EC 3.5.4.16). Catalysed by GTP cyclohydrolase IA: folE; GTP cyclohydrolase IB: folEB.
Step 3: 2,5-Diaminopyrimidine nucleoside triphosphate <=> 2,5-Diamino-6-(5'-triphosphoryl-3',4'-trihydroxy-2'-oxopentyl)-amino-4-oxopyrimidine (R05048, EC 3.5.4.16). Catalysed by GTP cyclohydrolase IA: folE; GTP cyclohydrolase IB: folEB.
Step 4: 2,5-Diamino-6-(5'-triphosphoryl-3',4'-trihydroxy-2'-oxopentyl)-amino-4-oxopyrimidine <=> 7,8-Dihydroneopterin 3'-triphosphate. 7,8-Dihydroneopterin 3'-triphosphate + H2O <=> 2,5-Diamino-6-(5'-triphosphoryl-3',4'-trihydroxy-2'-oxopentyl)-amino-4-oxopyrimidine (R04639, EC 3.5.4.16). Catalysed by GTP cyclohydrolase IA: folE; GTP cyclohydrolase IB: folEB.
Step 5: 7,8-Dihydroneopterin 3'-triphosphate <=> Dihydroneopterin phosphate. Reaction R04638. No gene is listed for this step.
Step 6: Dihydroneopterin phosphate <=> 7,8-Dihydroneopterin. Reaction R04621. No gene is listed for this step.
- Alternative to steps 5-6: 7,8-Dihydroneopterin 3'-triphosphate <=> 7,8-Dihydroneopterin. 7,8-Dihydroneopterin 3'-triphosphate + 3 H2O <=> 7,8-Dihydroneopterin + 3 Orthophosphate (R04620, EC 3.1.3.1). Catalysed by alkaline phosphatase: phoB (BSUW23_02945), phoA (BSUW23_04750); alkaline phosphatase D: phoD (BSUW23_01345).
Step 7: 7,8-Dihydroneopterin <=> 6-(Hydroxymethyl)-7,8-dihydropterin. 7,8-Dihydroneopterin <=> Glycolaldehyde + 6-(Hydroxymethyl)-7,8-dihydropterin (R03504, EC 4.1.2.25). Catalysed by 7,8-dihydroneopterin aldolase/epimerase/oxygenase: folB (BSUW23_00400).
Step 8: 6-(Hydroxymethyl)-7,8-dihydropterin <=> 6-Hydroxymethyl-7,8-dihydropterin diphosphate. ATP + 6-(Hydroxymethyl)-7,8-dihydropterin <=> AMP + 6-Hydroxymethyl-7,8-dihydropterin diphosphate (R03503, EC 2.7.6.3). Catalysed by 2-amino-4-hydroxy-6-hydroxymethyldihydropteridine diphosphokinase: folK (BSUW23_00405).
Step 9: From the product of step 7: 6-(Hydroxymethyl)-7,8-dihydropterin <=> Dihydropteroate. 6-(Hydroxymethyl)-7,8-dihydropterin + 4-Aminobenzoate <=> Dihydropteroate + H2O (R03066, EC 2.5.1.15). Catalysed by dihydropteroate synthase: sul (BSUW23_00395).
Step 10: From the product of step 8: 6-Hydroxymethyl-7,8-dihydropterin diphosphate <=> Dihydropteroate. 6-Hydroxymethyl-7,8-dihydropterin diphosphate + 4-Aminobenzoate <=> Diphosphate + Dihydropteroate (R03067, EC 2.5.1.15). Catalysed by dihydropteroate synthase: sul.
Step 11: Dihydropteroate <=> Dihydrofolate. ATP + Dihydropteroate + L-Glutamate <=> ADP + Orthophosphate + Dihydrofolate (R02237, EC 6.3.2.12, 6.3.2.17). Catalysed by dihydrofolate synthase / folylpolyglutamate synthase: folC (BSUW23_13600).
Step 12: Dihydrofolate <=> Tetrahydrofolate. Tetrahydrofolate + NAD+ <=> Dihydrofolate + NADH + H+ (R00936, EC 1.5.1.3). Catalysed by dihydrofolate reductase: dfrA (BSUW23_10670). Alternatively: Tetrahydrofolate + NADP+ <=> Dihydrofolate + NADPH + H+ (R00939, EC 1.5.1.3). Catalysed by dihydrofolate reductase: dfrA.

## De novo purine biosynthesis, PRPP + glutamine => IMP (module M00048, complete in this genome)
Step 1: 5-Phospho-alpha-D-ribose 1-diphosphate + L-Glutamine <=> 5-Phosphoribosylamine. 5-Phosphoribosylamine + Diphosphate + L-Glutamate <=> L-Glutamine + 5-Phospho-alpha-D-ribose 1-diphosphate + H2O (R01072, EC 2.4.2.14). Catalysed by amidophosphoribosyltransferase: purF (BSUW23_03290).
Step 2: 5-Phosphoribosylamine <=> 5'-Phosphoribosylglycinamide. ATP + 5-Phosphoribosylamine + Glycine <=> ADP + Orthophosphate + 5'-Phosphoribosylglycinamide (R04144, EC 6.3.4.13). Catalysed by phosphoribosylamine---glycine ligase: purD (BSUW23_03310).
Step 3: 5'-Phosphoribosylglycinamide <=> 5'-Phosphoribosyl-N-formylglycinamide. 10-Formyltetrahydrofolate + 5'-Phosphoribosylglycinamide <=> Tetrahydrofolate + 5'-Phosphoribosyl-N-formylglycinamide (R04325, EC 2.1.2.2). Catalysed by phosphoribosylglycinamide formyltransferase 1: purN (BSUW23_03300). Alternatively: Formate + ATP + 5'-Phosphoribosylglycinamide <=> ADP + Orthophosphate + 5'-Phosphoribosyl-N-formylglycinamide (R06974, EC 6.3.1.21). Catalysed by phosphoribosylglycinamide formyltransferase 2: purT (BSUW23_01135).
Step 4: 5'-Phosphoribosyl-N-formylglycinamide <=> 2-(Formamido)-N1-(5'-phosphoribosyl)acetamidine. ATP + 5'-Phosphoribosyl-N-formylglycinamide + L-Glutamine + H2O <=> ADP + Orthophosphate + 2-(Formamido)-N1-(5'-phosphoribosyl)acetamidine + L-Glutamate (R04463, EC 6.3.5.3). Catalysed by phosphoribosylformylglycinamidine synthase subunit PurS: purS (BSUW23_03275); phosphoribosylformylglycinamidine synthase subunit PurQ / glutaminase: purQ (BSUW23_03280); phosphoribosylformylglycinamidine synthase subunit PurL: purL (BSUW23_03285).
Step 5: 2-(Formamido)-N1-(5'-phosphoribosyl)acetamidine <=> Aminoimidazole ribotide. ATP + 2-(Formamido)-N1-(5'-phosphoribosyl)acetamidine <=> ADP + Orthophosphate + Aminoimidazole ribotide (R04208, EC 6.3.3.1). Catalysed by phosphoribosylformylglycinamidine cyclo-ligase: purM (BSUW23_03295).
Step 6: Aminoimidazole ribotide <=> 5-Carboxyamino-1-(5-phospho-D-ribosyl)imidazole. ATP + Aminoimidazole ribotide + HCO3- <=> ADP + Orthophosphate + 5-Carboxyamino-1-(5-phospho-D-ribosyl)imidazole (R07404, EC 6.3.4.18). Catalysed by 5-(carboxyamino)imidazole ribonucleotide synthase: purK (BSUW23_03260).
Step 7: 5-Carboxyamino-1-(5-phospho-D-ribosyl)imidazole <=> 1-(5-Phospho-D-ribosyl)-5-amino-4-imidazolecarboxylate (R07405, EC 5.4.99.18). Catalysed by 5-(carboxyamino)imidazole ribonucleotide mutase: purE (BSUW23_03255).
Step 8: 1-(5-Phospho-D-ribosyl)-5-amino-4-imidazolecarboxylate <=> 1-(5'-Phosphoribosyl)-5-amino-4-(N-succinocarboxamide)-imidazole. ATP + 1-(5-Phospho-D-ribosyl)-5-amino-4-imidazolecarboxylate + L-Aspartate <=> ADP + Orthophosphate + 1-(5'-Phosphoribosyl)-5-amino-4-(N-succinocarboxamide)-imidazole (R04591, EC 6.3.2.6). Catalysed by phosphoribosylaminoimidazole-succinocarboxamide synthase: purC (BSUW23_03270).
Step 9: 1-(5'-Phosphoribosyl)-5-amino-4-(N-succinocarboxamide)-imidazole <=> 1-(5'-Phosphoribosyl)-5-amino-4-imidazolecarboxamide. 1-(5'-Phosphoribosyl)-5-amino-4-(N-succinocarboxamide)-imidazole <=> Fumarate + 1-(5'-Phosphoribosyl)-5-amino-4-imidazolecarboxamide (R04559, EC 4.3.2.2). Catalysed by adenylosuccinate lyase: purB (BSUW23_03265).
Step 10: 1-(5'-Phosphoribosyl)-5-amino-4-imidazolecarboxamide <=> 1-(5'-Phosphoribosyl)-5-formamido-4-imidazolecarboxamide. 10-Formyltetrahydrofolate + 1-(5'-Phosphoribosyl)-5-amino-4-imidazolecarboxamide <=> Tetrahydrofolate + 1-(5'-Phosphoribosyl)-5-formamido-4-imidazolecarboxamide (R04560, EC 2.1.2.3). Catalysed by phosphoribosylaminoimidazolecarboxamide formyltransferase / IMP cyclohydrolase: purH (BSUW23_03305).
Step 11: 1-(5'-Phosphoribosyl)-5-formamido-4-imidazolecarboxamide <=> IMP. IMP + H2O <=> 1-(5'-Phosphoribosyl)-5-formamido-4-imidazolecarboxamide (R01127, EC 3.5.4.10). Catalysed by phosphoribosylaminoimidazolecarboxamide formyltransferase / IMP cyclohydrolase: purH.

## Pentose phosphate pathway (Pentose phosphate cycle) (module M00004, complete in this genome)
Step 1: beta-D-Glucose 6-phosphate <=> D-Glucono-1,5-lactone 6-phosphate. beta-D-Glucose 6-phosphate + NADP+ <=> D-Glucono-1,5-lactone 6-phosphate + NADPH + H+ (R02736, EC 1.1.1.363, 1.1.1.49). Catalysed by glucose-6-phosphate 1-dehydrogenase: zwf (BSUW23_11785). Alternatively: beta-D-Glucose 6-phosphate + NAD+ <=> D-Glucono-1,5-lactone 6-phosphate + NADH + H+ (R10907, EC 1.1.1.363). Catalysed by glucose-6-phosphate 1-dehydrogenase: zwf.
Step 2: D-Glucono-1,5-lactone 6-phosphate <=> 6-Phospho-D-gluconate. D-Glucono-1,5-lactone 6-phosphate + H2O <=> 6-Phospho-D-gluconate (R02035, EC 3.1.1.31). Catalysed by 6-phosphogluconolactonase: ykgB (BSUW23_06665).
Step 3: 6-Phospho-D-gluconate <=> D-Ribulose 5-phosphate. 6-Phospho-D-gluconate + NADP+ <=> D-Ribulose 5-phosphate + CO2 + NADPH + H+ (R01528, EC 1.1.1.44). Catalysed by 6-phosphogluconate dehydrogenase: gndA (BSUW23_11790), yqeC (BSUW23_12775), gntZ (BSUW23_19985). Alternatively: 6-Phospho-D-gluconate + NAD+ <=> D-Ribulose 5-phosphate + CO2 + NADH + H+ (R10221, EC 1.1.1.343). Catalysed by 6-phosphogluconate dehydrogenase: gndA, yqeC, gntZ.
Step 4: D-Ribulose 5-phosphate <=> D-Xylulose 5-phosphate (R01529, EC 5.1.3.1). Catalysed by ribulose-phosphate 3-epimerase: rpe (BSUW23_08125).
Step 5: From the product of step 3: D-Ribulose 5-phosphate <=> D-Ribose 5-phosphate. D-Ribose 5-phosphate <=> D-Ribulose 5-phosphate (R01056, EC 5.3.1.6). Catalysed by ribose 5-phosphate isomerase B: ywlF (BSUW23_18220).
Step 6: D-Ribose 5-phosphate + D-Xylulose 5-phosphate <=> Sedoheptulose 7-phosphate + D-Glyceraldehyde 3-phosphate. Sedoheptulose 7-phosphate + D-Glyceraldehyde 3-phosphate <=> D-Ribose 5-phosphate + D-Xylulose 5-phosphate (R01641, EC 2.2.1.1). Catalysed by transketolase: tkt (BSUW23_09195), BSUW23_12925, BSUW23_12930.
Step 7: Sedoheptulose 7-phosphate + D-Glyceraldehyde 3-phosphate <=> D-Erythrose 4-phosphate + D-Fructose 6-phosphate (R08575, EC 2.2.1.2). Catalysed by transaldolase: ywjH (BSUW23_18330).
Step 8: D-Erythrose 4-phosphate + D-Xylulose 5-phosphate <=> D-Fructose 6-phosphate + D-Glyceraldehyde 3-phosphate. D-Fructose 6-phosphate + D-Glyceraldehyde 3-phosphate <=> D-Erythrose 4-phosphate + D-Xylulose 5-phosphate (R01067, EC 2.2.1.1). Catalysed by transketolase: tkt, BSUW23_12925, BSUW23_12930.
Step 9: D-Fructose 6-phosphate <=> alpha-D-Glucose 6-phosphate. alpha-D-Glucose 6-phosphate <=> D-Fructose 6-phosphate (R13199, EC 5.3.1.9). Catalysed by glucose-6-phosphate isomerase: pgi (BSUW23_15255).
Step 10: alpha-D-Glucose 6-phosphate <=> beta-D-Glucose 6-phosphate (R02739, EC 5.3.1.9). Catalysed by glucose-6-phosphate isomerase: pgi.

## Citrate cycle (TCA cycle, Krebs cycle) (module M00009, complete in this genome)
Step 1: Acetyl-CoA + Oxaloacetate <=> Citrate. Citrate + CoA <=> Acetyl-CoA + H2O + Oxaloacetate (R00351, EC 2.3.3.1, 2.3.3.5). Catalysed by citrate synthase: citA (BSUW23_04765), mmgD (BSUW23_11935), citZ (BSUW23_14165).
Step 2: Citrate <=> Isocitrate. Citrate <=> cis-Aconitate + H2O (R01325, EC 4.2.1.3). Catalysed by aconitate hydratase: citB (BSUW23_09250). Then: Isocitrate <=> cis-Aconitate + H2O (R01900, EC 4.2.1.3). Catalysed by aconitate hydratase: citB. Alternatively: Citrate <=> Isocitrate (R01324, EC 4.2.1.3). Catalysed by aconitate hydratase: citB.
Step 3: Isocitrate <=> 2-Oxoglutarate. Isocitrate + NADP+ <=> Oxalosuccinate + NADPH + H+ (R01899, EC 1.1.1.42). Catalysed by isocitrate dehydrogenase: icd (BSUW23_14160). Then: Oxalosuccinate <=> 2-Oxoglutarate + CO2 (R00268, EC 1.1.1.42). Catalysed by isocitrate dehydrogenase: icd. Alternatively: Isocitrate + NADP+ <=> 2-Oxoglutarate + CO2 + NADPH + H+ (R00267, EC 1.1.1.42). Catalysed by isocitrate dehydrogenase: icd.
Step 4: 2-Oxoglutarate + Enzyme N6-(lipoyl)lysine => [Dihydrolipoyllysine-residue succinyltransferase] S-succinyldihydrolipoyllysine. 2-Oxoglutarate + Thiamin diphosphate <=> 3-Carboxy-1-hydroxypropyl-ThPP + CO2 (R00621, EC 1.2.4.2). Catalysed by 2-oxoglutarate dehydrogenase E1 component: odhA (BSUW23_10350). Then: 3-Carboxy-1-hydroxypropyl-ThPP + Enzyme N6-(lipoyl)lysine <=> [Dihydrolipoyllysine-residue succinyltransferase] S-succinyldihydrolipoyllysine + Thiamin diphosphate (R03316, EC 1.2.4.2). Catalysed by 2-oxoglutarate dehydrogenase E1 component: odhA. Alternatively: 2-Oxoglutarate + Enzyme N6-(lipoyl)lysine <=> [Dihydrolipoyllysine-residue succinyltransferase] S-succinyldihydrolipoyllysine + CO2 (R01700, EC 1.2.4.2). Catalysed by 2-oxoglutarate dehydrogenase E1 component: odhA.
Step 5: [Dihydrolipoyllysine-residue succinyltransferase] S-succinyldihydrolipoyllysine => Succinyl-CoA + Enzyme N6-(dihydrolipoyl)lysine. Succinyl-CoA + Enzyme N6-(dihydrolipoyl)lysine <=> CoA + [Dihydrolipoyllysine-residue succinyltransferase] S-succinyldihydrolipoyllysine (R02570, EC 2.3.1.61). Catalysed by 2-oxoglutarate dehydrogenase E2 component (dihydrolipoamide succinyltransferase): odhB (BSUW23_10345).
Step 6: Enzyme N6-(dihydrolipoyl)lysine <=> Enzyme N6-(lipoyl)lysine. Enzyme N6-(dihydrolipoyl)lysine + NAD+ <=> Enzyme N6-(lipoyl)lysine + NADH + H+ (R07618, EC 1.8.1.4). Catalysed by dihydrolipoyl dehydrogenase: acoL (BSUW23_04105), pdhD (BSUW23_07515), lpdV (BSUW23_11895).
Step 7: Succinyl-CoA <=> Succinate. ATP + Succinate + CoA <=> ADP + Orthophosphate + Succinyl-CoA (R00405, EC 6.2.1.5). Catalysed by succinyl-CoA synthetase alpha subunit: sucD (BSUW23_08290); succinyl-CoA synthetase beta subunit: sucC (BSUW23_08285).
Step 8: Succinate <=> Fumarate. Quinone + Succinate <=> Hydroquinone + Fumarate (R02164, EC 1.3.5.1). Catalysed by succinate dehydrogenase flavoprotein subunit: sdhA (BSUW23_13795); succinate dehydrogenase iron-sulfur subunit: sdhB (BSUW23_13790); succinate dehydrogenase cytochrome b subunit: sdhC (BSUW23_13800).
Step 9: Fumarate <=> (S)-Malate. (S)-Malate <=> Fumarate + H2O (R01082, EC 4.2.1.2). Catalysed by fumarate hydratase, class II: BSUW23_12805, fumC (BSUW23_16165).
Step 10: (S)-Malate <=> Oxaloacetate. (S)-Malate + NAD+ <=> Oxaloacetate + NADH + H+ (R00342, EC 1.1.1.37). Catalysed by malate dehydrogenase: mdh (BSUW23_14155).

## Valine/isoleucine biosynthesis, pyruvate => valine / 2-oxobutanoate => isoleucine (module M00019, complete in this genome)
Step 1: Pyruvate <=> (S)-2-Acetolactate. (S)-2-Acetolactate + CO2 <=> 2 Pyruvate (R00226, EC 2.2.1.6). Catalysed by acetolactate synthase I/II/III large subunit: ilvB (BSUW23_13725), alsS (BSUW23_17700); acetolactate synthase I/III small subunit: ilvH (BSUW23_13720).
Step 2: (S)-2-Acetolactate <=> 3-Hydroxy-3-methyl-2-oxobutanoic acid (R05071, EC 1.1.1.86). Catalysed by ketol-acid reductoisomerase: ilvC (BSUW23_13715).
Step 3: 3-Hydroxy-3-methyl-2-oxobutanoic acid => (R)-2,3-Dihydroxy-3-methylbutanoate. (R)-2,3-Dihydroxy-3-methylbutanoate + NADP+ <=> 3-Hydroxy-3-methyl-2-oxobutanoic acid + NADPH + H+ (R04440, EC 1.1.1.86). Catalysed by ketol-acid reductoisomerase: ilvC.
- Alternative to steps 2-3: (S)-2-Acetolactate => (R)-2,3-Dihydroxy-3-methylbutanoate. (R)-2,3-Dihydroxy-3-methylbutanoate + NADP+ <=> (S)-2-Acetolactate + NADPH + H+ (R04439, EC 1.1.1.86). Catalysed by ketol-acid reductoisomerase: ilvC.
Step 4: (R)-2,3-Dihydroxy-3-methylbutanoate <=> 3-Methyl-2-oxobutanoic acid. (R)-2,3-Dihydroxy-3-methylbutanoate <=> 3-Methyl-2-oxobutanoic acid + H2O (R04441, EC 4.2.1.9). Catalysed by dihydroxy-acid dehydratase: ilvD (BSUW23_10700).
Step 5: 3-Methyl-2-oxobutanoic acid <=> L-Valine. L-Valine + 2-Oxoglutarate <=> 3-Methyl-2-oxobutanoic acid + L-Glutamate (R01214, EC 2.6.1.42). Catalysed by branched-chain amino acid aminotransferase: ilvE (BSUW23_01215), ilvK (BSUW23_19115).
Step 6: New starting compound: 2-Oxobutanoate <=> (S)-2-Aceto-2-hydroxybutanoate. Pyruvate + 2-Oxobutanoate <=> (S)-2-Aceto-2-hydroxybutanoate + CO2 (R08648, EC 2.2.1.6). Catalysed by acetolactate synthase I/II/III large subunit: ilvB, alsS; acetolactate synthase I/III small subunit: ilvH.
Step 7: (S)-2-Aceto-2-hydroxybutanoate <=> (R)-3-Hydroxy-3-methyl-2-oxopentanoate (R05069, EC 1.1.1.86). Catalysed by ketol-acid reductoisomerase: ilvC.
Step 8: (R)-3-Hydroxy-3-methyl-2-oxopentanoate => (R)-2,3-Dihydroxy-3-methylpentanoate. (R)-2,3-Dihydroxy-3-methylpentanoate + NADP+ <=> (R)-3-Hydroxy-3-methyl-2-oxopentanoate + NADPH + H+ (R05068, EC 1.1.1.86). Catalysed by ketol-acid reductoisomerase: ilvC.
Step 9: (R)-2,3-Dihydroxy-3-methylpentanoate <=> (S)-3-Methyl-2-oxopentanoic acid. (R)-2,3-Dihydroxy-3-methylpentanoate <=> (S)-3-Methyl-2-oxopentanoic acid + H2O (R05070, EC 4.2.1.9). Catalysed by dihydroxy-acid dehydratase: ilvD.
Step 10: (S)-3-Methyl-2-oxopentanoic acid <=> L-Isoleucine. L-Isoleucine + 2-Oxoglutarate <=> (S)-3-Methyl-2-oxopentanoic acid + L-Glutamate (R02199, EC 2.6.1.42). Catalysed by branched-chain amino acid aminotransferase: ilvE, ilvK.

## Methionine salvage pathway (module M00034, complete in this genome)
Step 1: L-Methionine <=> S-Adenosyl-L-methionine. Orthophosphate + Diphosphate + S-Adenosyl-L-methionine <=> ATP + L-Methionine + H2O (R00177, EC 2.5.1.6). Catalysed by S-adenosylmethionine synthetase: metK (BSUW23_14815).
Step 2: S-Adenosyl-L-methionine <=> S-Adenosylmethioninamine. S-Adenosyl-L-methionine + H+ <=> S-Adenosylmethioninamine + CO2 (R00178, EC 4.1.1.50). Catalysed by S-adenosylmethionine decarboxylase: speD (BSUW23_14100).
Step 3: S-Adenosylmethioninamine <=> 5'-Methylthioadenosine. S-Adenosylmethioninamine + Putrescine <=> 5'-Methylthioadenosine + Spermidine (R01920, EC 2.5.1.16). Catalysed by spermidine synthase: speE (BSUW23_18520).
Step 4: 5'-Methylthioadenosine <=> 5-Methylthio-D-ribose. 5'-Methylthioadenosine + H2O <=> Adenine + 5-Methylthio-D-ribose (R01401, EC 3.2.2.9). Catalysed by adenosylhomocysteine nucleosidase: mtnN (BSUW23_13190).
Step 5: 5-Methylthio-D-ribose <=> S-Methyl-5-thio-D-ribose 1-phosphate. ATP + 5-Methylthio-D-ribose <=> ADP + S-Methyl-5-thio-D-ribose 1-phosphate (R04143, EC 2.7.1.100). Catalysed by 5-methylthioribose kinase: mtnK (BSUW23_06965).
- Alternative to steps 4-5: 5'-Methylthioadenosine <=> S-Methyl-5-thio-D-ribose 1-phosphate. 5'-Methylthioadenosine + Orthophosphate <=> Adenine + S-Methyl-5-thio-D-ribose 1-phosphate (R01402, EC 2.4.2.28). Catalysed by purine-nucleoside/S-methyl-5'-thioadenosine phosphorylase / adenosine deaminase: ylmD (BSUW23_07915).
Step 6: S-Methyl-5-thio-D-ribose 1-phosphate <=> S-Methyl-5-thio-D-ribulose 1-phosphate (R04420, EC 5.3.1.23). Catalysed by methylthioribose-1-phosphate isomerase: mtnA (BSUW23_06960).
Step 7: S-Methyl-5-thio-D-ribulose 1-phosphate <=> 2,3-Diketo-5-methylthiopentyl-1-phosphate. S-Methyl-5-thio-D-ribulose 1-phosphate <=> 2,3-Diketo-5-methylthiopentyl-1-phosphate + H2O (R07392, EC 4.2.1.109). Catalysed by methylthioribulose-1-phosphate dehydratase: mtnB (BSUW23_06990).
Step 8: 2,3-Diketo-5-methylthiopentyl-1-phosphate <=> 2-Hydroxy-3-keto-5-methylthiopentenyl-1-phosphate (R07393, EC 5.3.2.5). Catalysed by 2,3-diketo-5-methylthiopentyl-1-phosphate enolase: mtnW (BSUW23_06980).
Step 9: 2-Hydroxy-3-keto-5-methylthiopentenyl-1-phosphate <=> 1,2-Dihydroxy-5-(methylthio)pent-1-en-3-one. 2-Hydroxy-3-keto-5-methylthiopentenyl-1-phosphate + H2O <=> 1,2-Dihydroxy-5-(methylthio)pent-1-en-3-one + Orthophosphate (R07394, EC 3.1.3.87). Catalysed by 2-hydroxy-3-keto-5-methylthiopentenyl-1-phosphate phosphatase: mtnX (BSUW23_06985).
Step 10: 1,2-Dihydroxy-5-(methylthio)pent-1-en-3-one <=> 4-Methylthio-2-oxobutanoic acid. 1,2-Dihydroxy-5-(methylthio)pent-1-en-3-one + Oxygen <=> 4-Methylthio-2-oxobutanoic acid + Formate (R07364, EC 1.13.11.54). Catalysed by 1,2-dihydroxy-3-keto-5-methylthiopentene dioxygenase: mtnD (BSUW23_06995).
Step 11: 4-Methylthio-2-oxobutanoic acid => L-Methionine. L-Glutamine + 4-Methylthio-2-oxobutanoic acid <=> 2-Oxoglutaramate + L-Methionine (R12507, EC 2.6.1.117). Catalysed by L-glutamine---4-(methylsulfanyl)-2-oxobutanoate aminotransferase: mtnE (BSUW23_06975).

## Glycolysis (Embden-Meyerhof pathway), glucose => pyruvate (module M00001, complete in this genome)
Step 1: alpha-D-Glucose <=> alpha-D-Glucose 6-phosphate. ATP + alpha-D-Glucose <=> ADP + alpha-D-Glucose 6-phosphate (R01786, EC 2.7.1.2). Catalysed by glucokinase: glcK (BSUW23_12315).
Step 2: alpha-D-Glucose 6-phosphate <=> D-Fructose 6-phosphate. Reaction R13199 (pgi), as in step 9 of module M00004.
Step 3: D-Fructose 6-phosphate <=> D-Fructose 1,6-bisphosphate. ATP + D-Fructose 6-phosphate <=> ADP + D-Fructose 1,6-bisphosphate (R00756, EC 2.7.1.11). Catalysed by 6-phosphofructokinase 1: pfkA (BSUW23_14190).
Step 4: D-Fructose 1,6-bisphosphate <=> Glycerone phosphate + D-Glyceraldehyde 3-phosphate (R01068, EC 4.1.2.13). Catalysed by fructose-bisphosphate aldolase, class II: fbaA (BSUW23_18335).
Step 5: Glycerone phosphate <=> D-Glyceraldehyde 3-phosphate. D-Glyceraldehyde 3-phosphate <=> Glycerone phosphate (R01015, EC 5.3.1.1). Catalysed by triosephosphate isomerase (TIM): tpiA (BSUW23_16660).
